Cardiolipin Biosynthesis CL(13:0/i-15:0/24:0/i-24:0) (SMP0625153)

Organism: Rattus norvegicus
Category: Metabolite Pathway / Metabolic
Propagated by homology from SMP0197861

Summary
Cardiolipin (CL) is an important component of the inner mitochondrial membrane where it constitutes about 20% of the total lipid composition. It is essential for the optimal function of numerous enzymes that are involved in mitochondrial energy metabolism (Wikipedia). Cardiolipin biosynthesis occurs mainly in the mitochondria, but there also exists an alternative synthesis route for CDP-diacylglycerol that takes place in the endoplasmic reticulum. This second route may supplement this pathway. All membrane-localized enzymes are coloured dark green in the image. First, dihydroxyacetone phosphate (or glycerone phosphate) from glycolysis is used by the cytosolic enzyme glycerol-3-phosphate dehydrogenase [NAD(+)] to synthesize sn-glycerol 3-phosphate. Second, the mitochondrial outer membrane enzyme glycerol-3-phosphate acyltransferase esterifies an acyl-group to the sn-1 position of sn-glycerol 3-phosphate to form 1-acyl-sn-glycerol 3-phosphate (lysophosphatidic acid or LPA). Third, the enzyme 1-acyl-sn-glycerol-3-phosphate acyltransferase converts LPA into phosphatidic acid (PA or 1,2-diacyl-sn-glycerol 3-phosphate) by esterifying an acyl-group to the sn-2 position of the glycerol backbone. PA is then transferred to the inner mitochondrial membrane to continue cardiolipin synthesis. Fourth, magnesium-dependent phosphatidate cytidylyltransferase catalyzes the conversion of PA into CDP-diacylglycerol. Fifth, CDP-diacylglycerol--glycerol-3-phosphate 3-phosphatidyltransferase synthesizes phosphatidylglycerophosphate (PGP). Sixth, phosphatidylglycerophosphatase and protein-tyrosine phosphatase dephosphorylates PGP to form phosphatidylglycerol (PG). Last, cardiolipin synthase catalyzes the synthesis of cardiolipin by transferring a phosphatidyl group from a second CDP-diacylglycerol to PG. It requires a divalent metal cation cofactor.

References
PMID 15057822, PMID 22673903, PMID 15489334, PMID 15632090